A KEGG organism pathway
Organism: Frateuria soli (Prokaryotes > Bacteria > other Gammaproteobacteria > Frateuria)
The steps and any description are KEGG's general ones. This genome's genes are matched to them by orthology.

Reactions
2-Hydroxymuconate semialdehyde => 2-Hydroxymuconate. 2-Hydroxymuconate semialdehyde + NAD+ + H2O <=> 2-Hydroxymuconate + NADH + H+ (R02762, EC 1.2.1.85). Catalysed by aminomuconate-semialdehyde/2-hydroxymuconate-6-semialdehyde dehydrogenase: LQ771_09720.
2-Hydroxymuconate <=> gamma-Oxalocrotonate (R03966, EC 5.3.2.6). Catalysed by 4-oxalocrotonate tautomerase: LQ771_06785.
2-Hydroxy-5-methyl-cis,cis-muconic semialdehyde => 2-Hydroxy-5-methyl-cis,cis-muconate. 2-Hydroxy-5-methyl-cis,cis-muconic semialdehyde + NAD+ + H2O <=> 2-Hydroxy-5-methyl-cis,cis-muconate + NADH + H+ (R05353, EC 1.2.1.85). Catalysed by aminomuconate-semialdehyde/2-hydroxymuconate-6-semialdehyde dehydrogenase: LQ771_09720.
2-Hydroxy-5-methyl-cis,cis-muconate <=> 2-Oxo-5-methyl-cis-muconate (R05389, EC 5.3.2.6). Catalysed by 4-oxalocrotonate tautomerase: LQ771_06785.
trans-Cinnamate => cis-3-(3-Carboxyethenyl)-3,5-cyclohexadiene-1,2-diol. trans-Cinnamate + Oxygen + NADH + H+ <=> cis-3-(3-Carboxyethenyl)-3,5-cyclohexadiene-1,2-diol + NAD+ (R06783, EC 1.14.12.19). Catalysed by 3-phenylpropionate/trans-cinnamate dioxygenase ferredoxin reductase component: LQ771_13380; 3-phenylpropionate/trans-cinnamate dioxygenase ferredoxin component: LQ771_09905.
Phenylpropanoate => cis-3-(Carboxy-ethyl)-3,5-cyclo-hexadiene-1,2-diol. Phenylpropanoate + Oxygen + NADH + H+ <=> cis-3-(Carboxy-ethyl)-3,5-cyclo-hexadiene-1,2-diol + NAD+ (R06782, EC 1.14.12.19). Catalysed by 3-phenylpropionate/trans-cinnamate dioxygenase ferredoxin reductase component: LQ771_13380; 3-phenylpropionate/trans-cinnamate dioxygenase ferredoxin component: LQ771_09905.
1-Hydroxymethylnaphthalene => 1-Naphthaldehyde. 1-Hydroxymethylnaphthalene + NAD+ <=> 1-Naphthaldehyde + NADH + H+ (R06917, EC 1.1.1.1). Catalysed by S-(hydroxymethyl)glutathione dehydrogenase / alcohol dehydrogenase: LQ771_13965; alcohol dehydrogenase, propanol-preferring: LQ771_07205.
(2-Naphthyl)methanol => 2-Naphthaldehyde. (2-Naphthyl)methanol + NAD+ <=> 2-Naphthaldehyde + NADH + H+ (R06927, EC 1.1.1.1). Catalysed by S-(hydroxymethyl)glutathione dehydrogenase / alcohol dehydrogenase: LQ771_13965; alcohol dehydrogenase, propanol-preferring: LQ771_07205.

The pathway described above: Degradation of aromatic compounds - Frateuria soli
KEGG pathway fsg01220
Class: Pathway map
